blankName (saracardoso/Metabolic_Models): Sulfur metabolism
Organism: Homo sapiens
8 reactions and 7 genes.

1. MAR03861, EC 2.6.1.1
   3-sulfinoalanine + AKG + H+ → 3-sulfinylpyruvic acid + glutamate  (cytosol)
   Genes: GOT1

2. MAR03851
   3-sulfinylpyruvic acid + H2O → H+ + pyruvate + sulfite  (cytosol)

3. MAR03866
   3-sulfinylpyruvic acid + H2O → H+ + pyruvate + sulfite  (mitochondria)

4. MAR03915, EC 2.1.1.8
   SAM + THF → 5-methyl-THF + SAH  (cytosol)
   Genes: HNMT

5. MAR04084, EC 3.1.3.7
   H2O + PAP → AMP + Pi  (cytosol)
   Genes: BPNT2 or BPNT1
   Evidence: PMID 10224133

6. MAR04187, EC 3.1.3.7
   H2O + PAPS → adenylyl sulfate + Pi  (cytosol)
   Genes: BPNT2 or BPNT1
   Evidence: PMID 10224133

7. MAR04701, EC 1.5.8.4
   dimethylglycine + H+ + SAH → SAM + sarcosine  (cytosol)
   Genes: SARDH or DMGDH Closed in the default model.

8. MAR04840, EC 1.1.1.50
   H2O + H2S2O3 → 2 H+ + H2S + sulfate  (cytosol)
   Genes: AKR1C4 Closed in the default model.